. (ModelSEED/MicrobiomeNotebooks): Lysine biosynthesis
Organism: Oscillibacter sp. KLE 1728
16 reactions and 12 genes.
The model file names no subsystems; reactions are grouped by the subsystem or pathway that their identifiers have in BiGG, VMH, KEGG or MetaCyc, so a group may be only a fragment of its pathway.

1. N-Succinyl-LL-2,6-diaminoheptanedioate amidohydrolase, EC 3.5.1.18
   H2O + N-Succinyl-L-2,6-diaminopimelate <=> Succinate + LL-2,6-Diaminopimelate  (cytosol)
   Genes: NMLDCG_15115 and (NMLDCG_09385 or NMLDCG_15115)

2. LL-2,6-Diaminoheptanedioate 2-epimerase, EC 5.1.1.7
   LL-2,6-Diaminopimelate <=> meso-2,6-Diaminopimelate  (cytosol)
   Genes: NMLDCG_00880

3. UDP-N-acetylmuramoyl-L-alanyl-D-glutamate:(L)-meso-2,6-diaminoheptanedioate gamma-ligase (ADP-forming), EC 6.3.2.13
   ATP + meso-2,6-Diaminopimelate + UDP-N-acetylmuramoyl-L-alanyl-D-glutamate => ADP + Phosphate + H+ + UDP-N-acetylmuramoyl-L-alanyl-D-gamma-glutamyl-meso-2-6-diaminopimelate  (cytosol)
   Genes: NMLDCG_10970

4. UDP-N-acetylmuramoyl-L-alanyl-D-glutamyl-meso-2,6-diaminoheptanedioate:D-alanyl-D-alanine ligase(ADP-forming), EC 6.3.2.10, 6.3.2.15
   ATP + Ala-Ala + UDP-N-acetylmuramoyl-L-alanyl-D-gamma-glutamyl-meso-2-6-diaminopimelate => ADP + Phosphate + H+ + UDP-N-acetylmuramoyl-L-alanyl-D-glutamyl-6-carboxy-L-lysyl-D-alanyl- D-alanine  (cytosol)
   Genes: NMLDCG_17710

5. meso-2,6-diaminoheptanedioate carboxy-lyase (L-lysine-forming), EC 4.1.1.20
   H+ + meso-2,6-Diaminopimelate => CO2 + L-Lysine  (cytosol)
   Genes: NMLDCG_16070

6. N6-(L-1,3-Dicarboxypropyl)-L-lysine:NAD+ oxidoreductase (L-lysine-forming), EC 1.5.1.7
   NADH + 2-Oxoglutarate + L-Lysine + H+ => H2O + NAD + Saccharopine  (cytosol)

7. N6-(L-1,3-Dicarboxypropyl)-L-lysine:NADP+ oxidoreductase, EC 1.5.1.10
   Saccharopine + H2O + NADP => 2-Aminoadipate 6-semialdehyde + NADPH + L-Glutamate + H+  (cytosol)

8. Acetyl-L,L-diaminopimelate aminotransferase, EC 2.6.1.-
   L-Glutamate + L-2-Acetamido-6-oxopimelate => 2-Oxoglutarate + N-acetyl-LL-2,6-diaminopimelate  (cytosol)

9. L-2-Aminoadipate:2-oxoglutarate aminotransferase, EC 2.6.1.39
   L-2-Aminoadipate + 2-Oxoglutarate => 2-Oxoadipate + L-Glutamate  (cytosol)

10. N6-Acetyl-LL-2,6-diaminoheptanedioate amidohydrolase, EC 3.5.1.47
   H2O + N-acetyl-LL-2,6-diaminopimelate <=> Acetate + LL-2,6-Diaminopimelate  (cytosol)
   Genes: NMLDCG_01510

11. L-aspartate-4-semialdehyde hydro-lyase [adding pyruvate and cyclizing; (2S,4S)-4-hydroxy-2,3,4,5-tetrahydrodipicolinate-forming], EC 4.3.3.7
   Pyruvate + L-Aspartate4-semialdehyde => H2O + H+ + (2S,4S)-4-Hydroxy-2,3,4,5-tetrahydrodipicolinate  (cytosol)
   Genes: (NMLDCG_01505 or NMLDCG_16350) and NMLDCG_01485

12. 2,3,4,5-tetrahydrodipicolinate:NADP+ 4-oxidoreductase
   H2O + NADP + tetrahydrodipicolinate <=> NADPH + H+ + (2S,4S)-4-Hydroxy-2,3,4,5-tetrahydrodipicolinate  (cytosol)
   Genes: NMLDCG_01500

13. 2,3,4,5-tetrahydrodipicolinate:NAD+ 4-oxidoreductase, EC 1.17.1.8
   H2O + NAD + tetrahydrodipicolinate <=> NADH + H+ + (2S,4S)-4-Hydroxy-2,3,4,5-tetrahydrodipicolinate  (cytosol)
   Genes: NMLDCG_01500

14. rxn03012, EC 3.5.99.-
   L-2-Amino-6-oxopimelate => H2O + H+ + tetrahydrodipicolinate  (cytosol)

15. Acetyl-CoA:L-2,3,4,5-tetrahydrodipicolinate N2-acetyltransferase, EC 2.3.1.89
   H2O + Acetyl-CoA + tetrahydrodipicolinate => CoA + L-2-Acetamido-6-oxopimelate  (cytosol)
   Genes: NMLDCG_01495

16. 2,3,4,5-Tetrahydrodipicolinate:NADP+ oxidoreductase, EC 1.3.1.26
   NADP + tetrahydrodipicolinate <=> NADPH + H+ + Dihydrodipicolinate  (cytosol)
   Genes: NMLDCG_01500